One subsystem of KBase model GCF_000215105.1, a genome-scale metabolic model of Isoptericola variabilis 225: 7 reactions and 5 genes.
The model file names no subsystems; reactions are grouped by the subsystem or pathway that their identifiers have in BiGG, VMH, KEGG or MetaCyc, so a group may be only a fragment of its pathway.

- H2O + Bactoprenyl diphosphate => Phosphate + 2 H+ + Undecaprenylphosphate in the cytosol. Undecaprenyl-diphosphate phosphohydrolase (EC 3.6.1.27), encoded by ISOVA_RS07230.
- Undecaprenylphosphate + UDPMurAc(oyl-L-Ala-D-gamma-Glu-L-Lys-D-Ala-D-Ala) <=> UMP + MurAc(oyl-L-Ala-D-gamma-Glu-L-Lys-D-Ala-D-Ala)-diphospho- undecaprenol in the cytosol. UDPMurAc(oyl-L-Ala-D-gamma-Glu-L-Lys-D-Ala-D-Ala):undecaprenyl-phosphate phospho-N-acetylmuramoyl-pentapeptide-transferase (EC 2.7.8.13), encoded by ISOVA_RS06480.
- Undecaprenylphosphate + UDP-N-acetylmuramoyl-L-alanyl-D-glutamyl-6-carboxy-L-lysyl-D-alanyl- D-alanine <=> UMP + Undecaprenyl-diphospho-N-acetylmuramoyl-L-alanyl-D-glutamyl-meso-2-6-diaminopimeloyl-D-alanyl-D-alanine in the cytosol. UDP-N-acetylmuramoyl-L-alanyl-gamma-D-glutamyl-meso-2,6-diaminopimeloyl-D-alanyl-D-alanine:undecaprenyl-phosphate phospho-N-acetylmuramoyl-pentapeptide-transferase (EC 2.7.8.13), encoded by ISOVA_RS06480.
- UDP-N-acetylglucosamine + Undecaprenyl-diphospho-N-acetylmuramoyl-L-alanyl-D-glutamyl-meso-2-6-diaminopimeloyl-D-alanyl-D-alanine <=> UDP + Undecaprenyl-diphospho-N-acetylmuramoyl--N-acetylglucosamine-L-ala-D-glu-meso-2-6-diaminopimeloyl-D-ala-D-ala in the cytosol. UDP-N-acetyl-D-glucosamine:undecaprenyl-diphospho-N-acetylmuramoyl-L-alanyl-gamma-D-glutamyl-meso-2,6-diaminopimeloyl-D-alanyl-D-alanine 4-beta-N-acetylglucosaminlytransferase (EC 2.4.1.227), encoded by ISOVA_RS06495.
- ATP + NH3 + Undecaprenyl-diphospho-N-acetylmuramoyl--N-acetylglucosamine-L-ala-D-glu-meso-2-6-diaminopimeloyl-D-ala-D-ala => ADP + Phosphate + H+ + Undecaprenyl-diphospho-N-acetylmuramoyl-(N-acetylglucosamine)-L-alanyl-D-glutaminyl-meso-2,6-diaminopimeloyl-D-alanyl-D-alanine in the cytosol. Undecaprenyl-diphospho-N-acetylmuramoyl-(N-acetylglucosamine)- (EC 6.3.1.2), encoded by ISOVA_RS09405 and ISOVA_RS09385.
- UDP-N-acetylglucosamine + MurAc(oyl-L-Ala-D-gamma-Glu-L-Lys-D-Ala-D-Ala)-diphospho- undecaprenol <=> UDP + Undecaprenyl-diphospho-N-acetylmuramoyl-(N-acetylglucosamine)-L-alanyl-gamma-D-glutamyl-L-lysyl-D-alanyl-D-alanine in the cytosol. UDP-N-acetyl-D-glucosamine:N-acetyl-alpha-D-muramyl(oyl-L-Ala-gamma-D-Glu-L-Lys-D-Ala-D-Ala)-diphosphoundecaprenol 4-beta-N-acetylglucosaminlytransferase (EC 2.4.1.227), encoded by ISOVA_RS06495.
- ATP + NH3 + Undecaprenyl-diphospho-N-acetylmuramoyl-(N-acetylglucosamine)-L-alanyl-gamma-D-glutamyl-L-lysyl-D-alanyl-D-alanine => ADP + Phosphate + H+ + Undecaprenyl-diphospho-N-acetylmuramoyl-(N-acetylglucosamine)-L-alanyl-D-isoglutaminyl-L-lysyl-D-alanyl-D-alanine in the cytosol. Undecaprenyl-diphospho-N-acetylmuramoyl-(N-acetylglucosamine)-L-alanyl-gamma-D-glutamyl-L-lysyl-D-alanyl-D-alanine:ammonia ligase (ADP-forming) (EC 6.3.5.-), encoded by ISOVA_RS09405 and ISOVA_RS09385.

Genes: ISOVA_RS06495, ISOVA_RS06480, ISOVA_RS09405, ISOVA_RS09385, ISOVA_RS07230

Subsystem: Peptidoglycan biosynthesis